Pathway: Biosynthesis of various plant secondary metabolites - Acidovorax sp. FHTAMBA
KEGG pathway acix00999
Organism: Acidovorax sp. FHTAMBA (Prokaryotes > Bacteria > Betaproteobacteria > Acidovorax)
Genes are placed on KEGG's reference pathway by orthology. The organism may not use every step.
Only part of this genome's gene assignments is listed here.
Class: Metabolism > Biosynthesis of other secondary metabolites

Reactions:
- L-Methionine => S-Adenosyl-L-methionine. Orthophosphate + Diphosphate + S-Adenosyl-L-methionine <=> ATP + L-Methionine + H2O (R00177, EC 2.5.1.6). Catalysed by S-adenosylmethionine synthetase: metK (AAFF19_05555).
